Fructose and mannose metabolism in Mycoplasmoides pneumoniae M129
Subsystem of iEG158_mpn (mcpalumbo/fasttarget), a genome-scale metabolic model of Mycoplasmoides pneumoniae M129. It holds 3 reactions and 2 genes.
The model file names no subsystems; reactions are grouped by the subsystem or pathway that their identifiers have in BiGG, VMH, KEGG or MetaCyc, so a group may be only a fragment of its pathway.

1. D-mannose-6-phosphate aldose-ketose-isomerase (MPAKI), EC 5.3.1.8
   D-Mannose 6-phosphate ⇌ D-Fructose 6-phosphate  (cytosol)

2. UTP:D-fructose-6-phosphate 1-phosphotransferase EC:2.7.1.11 (r0191)
   D-Fructose 6-phosphate + UTP ⇌ D-Fructose 1,6-bisphosphate + H+ + UDP  (cytosol)
   Genes: MPN_RS01665

3. D Fructose 1 phosphate D glyceraldehyde 3 phosphate lyase (FBA2), EC 4.1.2.13
   D-Fructose 1-phosphate → Dihydroxyacetone phosphate + D-Glyceraldehyde  (cytosol)
   Genes: MPN_RS00140